Fatty acid metabolism - Bordetella pseudohinzii
KEGG pathway bpdz01212
Organism: Bordetella pseudohinzii (Prokaryotes > Bacteria > Betaproteobacteria > Bordetella)
The steps and any description are KEGG's general ones. This genome's genes are matched to them by orthology.
Class: Pathway map

[Fatty acid biosynthesis, elongation (module M00083, complete in this genome)]
(1) Acetyl-[acyl-carrier protein] + Malonyl-[acyl-carrier protein] => Acetoacetyl-[acp]. Acetyl-[acyl-carrier protein] + Malonyl-[acyl-carrier protein] <=> Acetoacetyl-[acp] + CO2 + Acyl-carrier protein (R04355, EC 2.3.1.179). Catalysed by 3-oxoacyl-[acyl-carrier-protein] synthase II: BBN53_05960.
(2) Acetoacetyl-[acp] => (3R)-3-Hydroxybutanoyl-[acyl-carrier protein]. (3R)-3-Hydroxybutanoyl-[acyl-carrier protein] + NADP+ <=> Acetoacetyl-[acp] + NADPH + H+ (R04533, EC 1.1.1.100). Catalysed by 3-oxoacyl-[acyl-carrier protein] reductase: fabG (BBN53_05950), BBN53_06540, fabG (BBN53_09665), BBN53_11670, BBN53_13140, BBN53_15015, BBN53_15360, BBN53_16290, BBN53_17450, BBN53_18300, BBN53_18545, BBN53_19080, BBN53_19435.
(3) (3R)-3-Hydroxybutanoyl-[acyl-carrier protein] => But-2-enoyl-[acyl-carrier protein]. (3R)-3-Hydroxybutanoyl-[acyl-carrier protein] <=> But-2-enoyl-[acyl-carrier protein] + H2O (R04428, EC 4.2.1.59). Catalysed by 3-hydroxyacyl-[acyl-carrier-protein] dehydratase: BBN53_09085.
(4) But-2-enoyl-[acyl-carrier protein] => Butyryl-[acp]. Butyryl-[acp] + NAD+ <=> But-2-enoyl-[acyl-carrier protein] + NADH + H+ (R04429, EC 1.3.1.9). Catalysed by enoyl-[acyl-carrier protein] reductase I: BBN53_02965, BBN53_14340. Alternatively: Butyryl-[acp] + NADP+ <=> But-2-enoyl-[acyl-carrier protein] + NADPH + H+ (R04430, EC 1.3.1.10). Catalysed by enoyl-[acyl-carrier protein] reductase I: BBN53_02965, BBN53_14340.
(5) Butyryl-[acp] + Malonyl-[acyl-carrier protein] => 3-Oxohexanoyl-[acp]. Butyryl-[acp] + Malonyl-[acyl-carrier protein] <=> 3-Oxohexanoyl-[acp] + CO2 + Acyl-carrier protein (R04952, EC 2.3.1.179). Catalysed by 3-oxoacyl-[acyl-carrier-protein] synthase II: BBN53_05960.
(6) 3-Oxohexanoyl-[acp] => (3R)-3-Hydroxyhexanoyl-[acyl-carrier protein]. (3R)-3-Hydroxyhexanoyl-[acyl-carrier protein] + NADP+ <=> 3-Oxohexanoyl-[acp] + NADPH + H+ (R04953, EC 1.1.1.100). Catalysed by 3-oxoacyl-[acyl-carrier protein] reductase: fabG, BBN53_06540, BBN53_11670, BBN53_13140, BBN53_15015, BBN53_15360, BBN53_16290, BBN53_17450, BBN53_18300, BBN53_18545, BBN53_19080, BBN53_19435.
(7) (3R)-3-Hydroxyhexanoyl-[acyl-carrier protein] => trans-Hex-2-enoyl-[acp]. (3R)-3-Hydroxyhexanoyl-[acyl-carrier protein] <=> trans-Hex-2-enoyl-[acp] + H2O (R04954, EC 4.2.1.59). Catalysed by 3-hydroxyacyl-[acyl-carrier-protein] dehydratase: BBN53_09085.
(8) trans-Hex-2-enoyl-[acp] => Hexanoyl-[acp]. Hexanoyl-[acp] + NAD+ <=> trans-Hex-2-enoyl-[acp] + NADH + H+ (R04955, EC 1.3.1.9). Catalysed by enoyl-[acyl-carrier protein] reductase I: BBN53_02965, BBN53_14340. Alternatively: Hexanoyl-[acp] + NADP+ <=> trans-Hex-2-enoyl-[acp] + NADPH + H+ (R04956, EC 1.3.1.10). Catalysed by enoyl-[acyl-carrier protein] reductase I: BBN53_02965, BBN53_14340.
(9) Hexanoyl-[acp] + Malonyl-[acyl-carrier protein] => 3-Oxooctanoyl-[acp]. Hexanoyl-[acp] + Malonyl-[acyl-carrier protein] <=> 3-Oxooctanoyl-[acp] + CO2 + Acyl-carrier protein (R04957, EC 2.3.1.179). Catalysed by 3-oxoacyl-[acyl-carrier-protein] synthase II: BBN53_05960.
(10) 3-Oxooctanoyl-[acp] => (3R)-3-Hydroxyoctanoyl-[acyl-carrier protein]. (3R)-3-Hydroxyoctanoyl-[acyl-carrier protein] + NADP+ <=> 3-Oxooctanoyl-[acp] + NADPH + H+ (R04536, EC 1.1.1.100). Catalysed by 3-oxoacyl-[acyl-carrier protein] reductase: fabG, BBN53_06540, BBN53_11670, BBN53_13140, BBN53_15015, BBN53_15360, BBN53_16290, BBN53_17450, BBN53_18300, BBN53_18545, BBN53_19080, BBN53_19435.
(11) (3R)-3-Hydroxyoctanoyl-[acyl-carrier protein] => trans-Oct-2-enoyl-[acp]. (3R)-3-Hydroxyoctanoyl-[acyl-carrier protein] <=> trans-Oct-2-enoyl-[acp] + H2O (R04537, EC 4.2.1.59). Catalysed by 3-hydroxyacyl-[acyl-carrier-protein] dehydratase: BBN53_09085.
(12) trans-Oct-2-enoyl-[acp] => Octanoyl-[acp]. Octanoyl-[acp] + NAD+ <=> trans-Oct-2-enoyl-[acp] + NADH + H+ (R04958, EC 1.3.1.9). Catalysed by enoyl-[acyl-carrier protein] reductase I: BBN53_02965, BBN53_14340. Alternatively: Octanoyl-[acp] + NADP+ <=> trans-Oct-2-enoyl-[acp] + NADPH + H+ (R04959, EC 1.3.1.10). Catalysed by enoyl-[acyl-carrier protein] reductase I: BBN53_02965, BBN53_14340.
(13) Octanoyl-[acp] + Malonyl-[acyl-carrier protein] => 3-Oxodecanoyl-[acp]. Octanoyl-[acp] + Malonyl-[acyl-carrier protein] <=> 3-Oxodecanoyl-[acp] + CO2 + Acyl-carrier protein (R04960, EC 2.3.1.179). Catalysed by 3-oxoacyl-[acyl-carrier-protein] synthase II: BBN53_05960.
(14) 3-Oxodecanoyl-[acp] => (3R)-3-Hydroxydecanoyl-[acyl-carrier protein]. (3R)-3-Hydroxydecanoyl-[acyl-carrier protein] + NADP+ <=> 3-Oxodecanoyl-[acp] + NADPH (R04534, EC 1.1.1.100). Catalysed by 3-oxoacyl-[acyl-carrier protein] reductase: fabG, BBN53_06540, BBN53_11670, BBN53_13140, BBN53_15015, BBN53_15360, BBN53_16290, BBN53_17450, BBN53_18300, BBN53_18545, BBN53_19080, BBN53_19435.
(15) (3R)-3-Hydroxydecanoyl-[acyl-carrier protein] => trans-Dec-2-enoyl-[acp]. (3R)-3-Hydroxydecanoyl-[acyl-carrier protein] <=> trans-Dec-2-enoyl-[acp] + H2O (R04535, EC 4.2.1.59). Catalysed by 3-hydroxyacyl-[acyl-carrier-protein] dehydratase: BBN53_09085.
(16) trans-Dec-2-enoyl-[acp] => Decanoyl-[acp]. Decanoyl-[acp] + NAD+ <=> trans-Dec-2-enoyl-[acp] + NADH + H+ (R04961, EC 1.3.1.9). Catalysed by enoyl-[acyl-carrier protein] reductase I: BBN53_02965, BBN53_14340. Alternatively: Decanoyl-[acp] + NADP+ <=> trans-Dec-2-enoyl-[acp] + NADPH + H+ (R04962, EC 1.3.1.10). Catalysed by enoyl-[acyl-carrier protein] reductase I: BBN53_02965, BBN53_14340.
(17) Decanoyl-[acp] + Malonyl-[acyl-carrier protein] => 3-Oxododecanoyl-[acp]. Decanoyl-[acp] + Malonyl-[acyl-carrier protein] <=> 3-Oxododecanoyl-[acp] + CO2 + Acyl-carrier protein (R04963, EC 2.3.1.179). Catalysed by 3-oxoacyl-[acyl-carrier-protein] synthase II: BBN53_05960.
(18) 3-Oxododecanoyl-[acp] => (3R)-3-Hydroxydodecanoyl-[acyl-carrier protein]. (3R)-3-Hydroxydodecanoyl-[acyl-carrier protein] + NADP+ <=> 3-Oxododecanoyl-[acp] + NADPH + H+ (R04964, EC 1.1.1.100). Catalysed by 3-oxoacyl-[acyl-carrier protein] reductase: fabG, BBN53_06540, BBN53_11670, BBN53_13140, BBN53_15015, BBN53_15360, BBN53_16290, BBN53_17450, BBN53_18300, BBN53_18545, BBN53_19080, BBN53_19435.
(19) (3R)-3-Hydroxydodecanoyl-[acyl-carrier protein] => trans-Dodec-2-enoyl-[acp]. (3R)-3-Hydroxydodecanoyl-[acyl-carrier protein] <=> trans-Dodec-2-enoyl-[acp] + H2O (R04965, EC 4.2.1.59). Catalysed by 3-hydroxyacyl-[acyl-carrier-protein] dehydratase: BBN53_09085.
(20) trans-Dodec-2-enoyl-[acp] => Dodecanoyl-[acyl-carrier protein]. Dodecanoyl-[acyl-carrier protein] + NAD+ <=> trans-Dodec-2-enoyl-[acp] + NADH + H+ (R04724, EC 1.3.1.9). Catalysed by enoyl-[acyl-carrier protein] reductase I: BBN53_02965, BBN53_14340. Alternatively: Dodecanoyl-[acyl-carrier protein] + NADP+ <=> trans-Dodec-2-enoyl-[acp] + NADPH + H+ (R04725, EC 1.3.1.10). Catalysed by enoyl-[acyl-carrier protein] reductase I: BBN53_02965, BBN53_14340.
(21) Dodecanoyl-[acyl-carrier protein] + Malonyl-[acyl-carrier protein] => 3-Oxotetradecanoyl-[acp]. Dodecanoyl-[acyl-carrier protein] + Malonyl-[acyl-carrier protein] <=> 3-Oxotetradecanoyl-[acp] + CO2 + Acyl-carrier protein (R04726, EC 2.3.1.179). Catalysed by 3-oxoacyl-[acyl-carrier-protein] synthase II: BBN53_05960.
(22) 3-Oxotetradecanoyl-[acp] => (3R)-3-Hydroxytetradecanoyl-[acyl-carrier protein]. (3R)-3-Hydroxytetradecanoyl-[acyl-carrier protein] + NADP+ <=> 3-Oxotetradecanoyl-[acp] + NADPH + H+ (R04566, EC 1.1.1.100). Catalysed by 3-oxoacyl-[acyl-carrier protein] reductase: fabG, BBN53_06540, BBN53_11670, BBN53_13140, BBN53_15015, BBN53_15360, BBN53_16290, BBN53_17450, BBN53_18300, BBN53_18545, BBN53_19080, BBN53_19435.
(23) (3R)-3-Hydroxytetradecanoyl-[acyl-carrier protein] => trans-Tetradec-2-enoyl-[acp]. (3R)-3-Hydroxytetradecanoyl-[acyl-carrier protein] <=> trans-Tetradec-2-enoyl-[acp] + H2O (R04568, EC 4.2.1.59). Catalysed by 3-hydroxyacyl-[acyl-carrier-protein] dehydratase: BBN53_09085.
(24) trans-Tetradec-2-enoyl-[acp] => Tetradecanoyl-[acp]. Tetradecanoyl-[acp] + NAD+ <=> trans-Tetradec-2-enoyl-[acp] + NADH + H+ (R04966, EC 1.3.1.9). Catalysed by enoyl-[acyl-carrier protein] reductase I: BBN53_02965, BBN53_14340. Alternatively: Tetradecanoyl-[acp] + NADP+ <=> trans-Tetradec-2-enoyl-[acp] + NADPH + H+ (R04967, EC 1.3.1.10). Catalysed by enoyl-[acyl-carrier protein] reductase I: BBN53_02965, BBN53_14340.
(25) Tetradecanoyl-[acp] + Malonyl-[acyl-carrier protein] => 3-Oxohexadecanoyl-[acp]. Tetradecanoyl-[acp] + Malonyl-[acyl-carrier protein] <=> 3-Oxohexadecanoyl-[acp] + CO2 + Acyl-carrier protein (R04968, EC 2.3.1.179). Catalysed by 3-oxoacyl-[acyl-carrier-protein] synthase II: BBN53_05960.
(26) 3-Oxohexadecanoyl-[acp] => (3R)-3-Hydroxypalmitoyl-[acyl-carrier protein]. (3R)-3-Hydroxypalmitoyl-[acyl-carrier protein] + NADP+ <=> 3-Oxohexadecanoyl-[acp] + NADPH + H+ (R04543, EC 1.1.1.100). Catalysed by 3-oxoacyl-[acyl-carrier protein] reductase: fabG, BBN53_06540, BBN53_11670, BBN53_13140, BBN53_15015, BBN53_15360, BBN53_16290, BBN53_17450, BBN53_18300, BBN53_18545, BBN53_19080, BBN53_19435.
(27) (3R)-3-Hydroxypalmitoyl-[acyl-carrier protein] => trans-Hexadec-2-enoyl-[acp]. (3R)-3-Hydroxypalmitoyl-[acyl-carrier protein] <=> trans-Hexadec-2-enoyl-[acp] + H2O (R04544, EC 4.2.1.59). Catalysed by 3-hydroxyacyl-[acyl-carrier-protein] dehydratase: BBN53_09085.
(28) trans-Hexadec-2-enoyl-[acp] => Hexadecanoyl-[acp]. Hexadecanoyl-[acp] + NAD+ <=> trans-Hexadec-2-enoyl-[acp] + NADH + H+ (R04969, EC 1.3.1.9). Catalysed by enoyl-[acyl-carrier protein] reductase I: BBN53_02965, BBN53_14340. Alternatively: Hexadecanoyl-[acp] + NADP+ <=> trans-Hexadec-2-enoyl-[acp] + NADPH + H+ (R04970, EC 1.3.1.10). Catalysed by enoyl-[acyl-carrier protein] reductase I: BBN53_02965, BBN53_14340.

[beta-Oxidation (module M00087, complete in this genome)]
(1) Palmitoyl-CoA => trans-Hexadec-2-enoyl-CoA. Palmitoyl-CoA + FAD <=> trans-Hexadec-2-enoyl-CoA + FADH2 (R01279, EC 1.3.8.7, 1.3.99.-). Catalysed by acyl-CoA dehydrogenase: BBN53_02395, BBN53_08970, BBN53_10125, BBN53_10710, BBN53_13440, BBN53_17435, BBN53_17995; acyl-CoA dehydrogenase: fadE (BBN53_03875), BBN53_15470.
(2) trans-Hexadec-2-enoyl-CoA <=> (S)-3-Hydroxyhexadecanoyl-CoA. (S)-3-Hydroxyhexadecanoyl-CoA <=> trans-Hexadec-2-enoyl-CoA + H2O (R04738, EC 4.2.1.17). Catalysed by enoyl-CoA hydratase: BBN53_01415; 3-hydroxyacyl-CoA dehydrogenase / enoyl-CoA hydratase / 3-hydroxybutyryl-CoA epimerase: BBN53_10115, BBN53_15480.
(3) (S)-3-Hydroxyhexadecanoyl-CoA <=> 3-Oxopalmitoyl-CoA. (S)-3-Hydroxyhexadecanoyl-CoA + NAD+ <=> 3-Oxopalmitoyl-CoA + NADH + H+ (R04737, EC 1.1.1.35). Catalysed by 3-hydroxyacyl-CoA dehydrogenase / enoyl-CoA hydratase / 3-hydroxybutyryl-CoA epimerase: BBN53_10115, BBN53_15480; 3-hydroxyacyl-CoA dehydrogenase: BBN53_09490, BBN53_15490.
(4) 3-Oxopalmitoyl-CoA <=> Tetradecanoyl-CoA + Acetyl-CoA. Tetradecanoyl-CoA + Acetyl-CoA <=> CoA + 3-Oxopalmitoyl-CoA (R03991, EC 2.3.1.16). Catalysed by acetyl-CoA acyltransferase: BBN53_11460, BBN53_13590, BBN53_15495.
(5) Tetradecanoyl-CoA => trans-Tetradec-2-enoyl-CoA. Tetradecanoyl-CoA + FAD <=> trans-Tetradec-2-enoyl-CoA + FADH2 (R03990, EC 1.3.8.7, 1.3.99.-). Catalysed by acyl-CoA dehydrogenase: BBN53_02395, BBN53_08970, BBN53_10125, BBN53_10710, BBN53_13440, BBN53_17435, BBN53_17995; acyl-CoA dehydrogenase: fadE, BBN53_15470.
(6) trans-Tetradec-2-enoyl-CoA <=> (S)-3-Hydroxytetradecanoyl-CoA. (S)-3-Hydroxytetradecanoyl-CoA <=> trans-Tetradec-2-enoyl-CoA + H2O (R04740, EC 4.2.1.17). Catalysed by enoyl-CoA hydratase: BBN53_01415; 3-hydroxyacyl-CoA dehydrogenase / enoyl-CoA hydratase / 3-hydroxybutyryl-CoA epimerase: BBN53_10115, BBN53_15480.
(7) (S)-3-Hydroxytetradecanoyl-CoA <=> 3-Oxotetradecanoyl-CoA. (S)-3-Hydroxytetradecanoyl-CoA + NAD+ <=> 3-Oxotetradecanoyl-CoA + NADH (R04739, EC 1.1.1.35). Catalysed by 3-hydroxyacyl-CoA dehydrogenase / enoyl-CoA hydratase / 3-hydroxybutyryl-CoA epimerase: BBN53_10115, BBN53_15480; 3-hydroxyacyl-CoA dehydrogenase: BBN53_09490, BBN53_15490.
(8) 3-Oxotetradecanoyl-CoA <=> Lauroyl-CoA + Acetyl-CoA. Lauroyl-CoA + Acetyl-CoA <=> CoA + 3-Oxotetradecanoyl-CoA (R03858, EC 2.3.1.16). Catalysed by acetyl-CoA acyltransferase: BBN53_11460, BBN53_13590, BBN53_15495.
(9) Lauroyl-CoA => 2-trans-Dodecenoyl-CoA. Lauroyl-CoA + FAD <=> 2-trans-Dodecenoyl-CoA + FADH2 (R03857, EC 1.3.8.7, 1.3.99.-). Catalysed by acyl-CoA dehydrogenase: BBN53_02395, BBN53_08970, BBN53_10125, BBN53_10710, BBN53_13440, BBN53_17435, BBN53_17995; acyl-CoA dehydrogenase: fadE, BBN53_15470.
(10) 2-trans-Dodecenoyl-CoA <=> (S)-3-Hydroxydodecanoyl-CoA. (S)-3-Hydroxydodecanoyl-CoA <=> 2-trans-Dodecenoyl-CoA + H2O (R04170, EC 4.2.1.17). Catalysed by enoyl-CoA hydratase: BBN53_01415; 3-hydroxyacyl-CoA dehydrogenase / enoyl-CoA hydratase / 3-hydroxybutyryl-CoA epimerase: BBN53_10115, BBN53_15480.
(11) (S)-3-Hydroxydodecanoyl-CoA <=> 3-Oxododecanoyl-CoA. (S)-3-Hydroxydodecanoyl-CoA + NAD+ <=> 3-Oxododecanoyl-CoA + NADH + H+ (R04741, EC 1.1.1.35). Catalysed by 3-hydroxyacyl-CoA dehydrogenase / enoyl-CoA hydratase / 3-hydroxybutyryl-CoA epimerase: BBN53_10115, BBN53_15480; 3-hydroxyacyl-CoA dehydrogenase: BBN53_09490, BBN53_15490.
(12) 3-Oxododecanoyl-CoA <=> Decanoyl-CoA + Acetyl-CoA. Decanoyl-CoA + Acetyl-CoA <=> CoA + 3-Oxododecanoyl-CoA (R04742, EC 2.3.1.16). Catalysed by acetyl-CoA acyltransferase: BBN53_11460, BBN53_13590, BBN53_15495.
(13) Decanoyl-CoA => trans-Dec-2-enoyl-CoA. Decanoyl-CoA + FAD <=> trans-Dec-2-enoyl-CoA + FADH2 (R04754, EC 1.3.8.7, 1.3.99.-). Catalysed by acyl-CoA dehydrogenase: BBN53_02395, BBN53_08970, BBN53_10125, BBN53_10710, BBN53_13440, BBN53_17435, BBN53_17995; acyl-CoA dehydrogenase: fadE, BBN53_15470.
(14) trans-Dec-2-enoyl-CoA <=> (S)-Hydroxydecanoyl-CoA. (S)-Hydroxydecanoyl-CoA <=> trans-Dec-2-enoyl-CoA + H2O (R04744, EC 4.2.1.17). Catalysed by enoyl-CoA hydratase: BBN53_01415; 3-hydroxyacyl-CoA dehydrogenase / enoyl-CoA hydratase / 3-hydroxybutyryl-CoA epimerase: BBN53_10115, BBN53_15480.
(15) (S)-Hydroxydecanoyl-CoA <=> 3-Oxodecanoyl-CoA. (S)-Hydroxydecanoyl-CoA + NAD+ <=> 3-Oxodecanoyl-CoA + NADH + H+ (R04743, EC 1.1.1.35). Catalysed by 3-hydroxyacyl-CoA dehydrogenase: BBN53_09490, BBN53_15490.
(16) 3-Oxodecanoyl-CoA <=> Octanoyl-CoA + Acetyl-CoA. Octanoyl-CoA + Acetyl-CoA <=> CoA + 3-Oxodecanoyl-CoA (R03778, EC 2.3.1.16). Catalysed by acetyl-CoA acyltransferase: BBN53_11460, BBN53_13590, BBN53_15495.
(17) Octanoyl-CoA => trans-Oct-2-enoyl-CoA. Octanoyl-CoA + FAD <=> trans-Oct-2-enoyl-CoA + FADH2 (R03777, EC 1.3.8.7, 1.3.99.-). Catalysed by acyl-CoA dehydrogenase: BBN53_02395, BBN53_08970, BBN53_10125, BBN53_10710, BBN53_13440, BBN53_17435, BBN53_17995; acyl-CoA dehydrogenase: fadE, BBN53_15470.
(18) trans-Oct-2-enoyl-CoA <=> (S)-3-Hydroxyoctanoyl-CoA. (S)-3-Hydroxyoctanoyl-CoA <=> trans-Oct-2-enoyl-CoA + H2O (R04746, EC 4.2.1.17). Catalysed by enoyl-CoA hydratase: BBN53_01415; 3-hydroxyacyl-CoA dehydrogenase / enoyl-CoA hydratase / 3-hydroxybutyryl-CoA epimerase: BBN53_10115, BBN53_15480.
(19) (S)-3-Hydroxyoctanoyl-CoA <=> 3-Oxooctanoyl-CoA. (S)-3-Hydroxyoctanoyl-CoA + NAD+ <=> 3-Oxooctanoyl-CoA + NADH + H+ (R04745, EC 1.1.1.35). Catalysed by 3-hydroxyacyl-CoA dehydrogenase / enoyl-CoA hydratase / 3-hydroxybutyryl-CoA epimerase: BBN53_10115, BBN53_15480; 3-hydroxyacyl-CoA dehydrogenase: BBN53_09490, BBN53_15490.
(20) 3-Oxooctanoyl-CoA <=> Hexanoyl-CoA + Acetyl-CoA. Hexanoyl-CoA + Acetyl-CoA <=> CoA + 3-Oxooctanoyl-CoA (R04747, EC 2.3.1.16). Catalysed by acetyl-CoA acyltransferase: BBN53_11460, BBN53_13590, BBN53_15495.
(21) Hexanoyl-CoA => trans-Hex-2-enoyl-CoA. Hexanoyl-CoA + FAD <=> trans-Hex-2-enoyl-CoA + FADH2 (R04751, EC 1.3.8.7, 1.3.99.-). Catalysed by acyl-CoA dehydrogenase: BBN53_02395, BBN53_08970, BBN53_10125, BBN53_10710, BBN53_13440, BBN53_17435, BBN53_17995; acyl-CoA dehydrogenase: fadE, BBN53_15470.
(22) trans-Hex-2-enoyl-CoA <=> (S)-Hydroxyhexanoyl-CoA. (S)-Hydroxyhexanoyl-CoA <=> trans-Hex-2-enoyl-CoA + H2O (R04749, EC 4.2.1.17). Catalysed by enoyl-CoA hydratase: BBN53_01415; 3-hydroxyacyl-CoA dehydrogenase / enoyl-CoA hydratase / 3-hydroxybutyryl-CoA epimerase: BBN53_10115, BBN53_15480.
(23) (S)-Hydroxyhexanoyl-CoA <=> 3-Oxohexanoyl-CoA. (S)-Hydroxyhexanoyl-CoA + NAD+ <=> 3-Oxohexanoyl-CoA + NADH + H+ (R04748, EC 1.1.1.35). Catalysed by 3-hydroxyacyl-CoA dehydrogenase / enoyl-CoA hydratase / 3-hydroxybutyryl-CoA epimerase: BBN53_10115, BBN53_15480; 3-hydroxyacyl-CoA dehydrogenase: BBN53_09490, BBN53_15490.
(24) 3-Oxohexanoyl-CoA <=> Butanoyl-CoA + Acetyl-CoA. Acetyl-CoA + Butanoyl-CoA <=> CoA + 3-Oxohexanoyl-CoA (R01177, EC 2.3.1.16, 2.3.1.9). Catalysed by acetyl-CoA C-acetyltransferase: BBN53_00340, BBN53_05065, BBN53_10120, BBN53_15475; acetyl-CoA acyltransferase: BBN53_11460, BBN53_13590, BBN53_15495.
(25) Butanoyl-CoA <=> Crotonoyl-CoA. Butanoyl-CoA + FAD <=> FADH2 + Crotonoyl-CoA (R01175, EC 1.3.8.7, 1.3.99.-). Catalysed by acyl-CoA dehydrogenase: BBN53_02395, BBN53_08970, BBN53_10125, BBN53_10710, BBN53_13440, BBN53_17435, BBN53_17995; acyl-CoA dehydrogenase: fadE, BBN53_15470.
(26) Crotonoyl-CoA <=> (S)-3-Hydroxybutanoyl-CoA. (S)-3-Hydroxybutanoyl-CoA <=> Crotonoyl-CoA + H2O (R03026, EC 4.2.1.17). Catalysed by enoyl-CoA hydratase: BBN53_01415; 3-hydroxyacyl-CoA dehydrogenase / enoyl-CoA hydratase / 3-hydroxybutyryl-CoA epimerase: BBN53_10115, BBN53_15480.
(27) (S)-3-Hydroxybutanoyl-CoA <=> Acetoacetyl-CoA. (S)-3-Hydroxybutanoyl-CoA + NAD+ <=> Acetoacetyl-CoA + NADH + H+ (R01975, EC 1.1.1.35). Catalysed by 3-hydroxyacyl-CoA dehydrogenase / enoyl-CoA hydratase / 3-hydroxybutyryl-CoA epimerase: BBN53_10115, BBN53_15480; 3-hydroxyacyl-CoA dehydrogenase: BBN53_09490, BBN53_15490.
(28) Acetoacetyl-CoA <=> Acetyl-CoA. 2 Acetyl-CoA <=> CoA + Acetoacetyl-CoA (R00238, EC 2.3.1.16, 2.3.1.9). Catalysed by acetyl-CoA C-acetyltransferase: BBN53_00340, BBN53_05065, BBN53_10120, BBN53_15475; acetyl-CoA acyltransferase: BBN53_11460, BBN53_13590, BBN53_15495.

[Fatty acid biosynthesis, initiation (module M00082, complete in this genome)]
(1) Acetyl-CoA => Malonyl-CoA. ATP + Acetyl-CoA + HCO3- <=> ADP + Orthophosphate + Malonyl-CoA (R00742, EC 6.4.1.2). Catalysed by acetyl-CoA carboxylase, biotin carboxylase subunit: BBN53_02520, BBN53_09480; acetyl-CoA carboxylase carboxyl transferase subunit alpha: BBN53_15610; acetyl-CoA carboxylase carboxyl transferase subunit beta: BBN53_05875; acetyl-CoA carboxylase biotin carboxyl carrier protein: BBN53_02515, BBN53_09485.
(2) Malonyl-CoA => Malonyl-[acyl-carrier protein]. Malonyl-CoA + Acyl-carrier protein <=> CoA + Malonyl-[acyl-carrier protein] (R01626, EC 2.3.1.39). Catalysed by [acyl-carrier-protein] S-malonyltransferase: BBN53_05945.
(3) From the substrate of step 1: Acetyl-CoA => Acetyl-[acyl-carrier protein]. Reaction R01624. No gene is listed for this step.
(4) Acetyl-[acyl-carrier protein] + Malonyl-[acyl-carrier protein] => Acetoacetyl-[acp]. Reaction R04355 (BBN53_05960), as in step 1 of module M00083.
* Alternative to steps 3-4: Acetyl-CoA + Malonyl-[acyl-carrier protein] => Acetoacetyl-[acp]. Acetyl-CoA + Malonyl-[acyl-carrier protein] <=> Acetoacetyl-[acp] + CoA + CO2 (R10707, EC 2.3.1.180). Catalysed by 3-oxoacyl-[acyl-carrier-protein] synthase III: BBN53_02065, BBN53_05940.

[Further reactions]
* Hexadecanoic acid => Palmitoyl-CoA. ATP + Hexadecanoic acid + CoA <=> AMP + Palmitoyl-CoA + Diphosphate (R01280, EC 6.2.1.3). Catalysed by long-chain-fatty-acid---CoA ligase: BBN53_03455, BBN53_12370, BBN53_13595, BBN53_15510, BBN53_19600.
* Hexadecanoyl-[acp] => 3-Oxostearoyl-[acp]. Hexadecanoyl-[acp] + Malonyl-[acyl-carrier protein] <=> 3-Oxostearoyl-[acp] + Acyl-carrier protein + CO2 (R07762, EC 2.3.1.179). Catalysed by 3-oxoacyl-[acyl-carrier-protein] synthase II: BBN53_05960.
* 3-Oxostearoyl-[acp] => (3R)-3-Hydroxyoctadecanoyl-[acyl-carrier protein]. 3-Oxostearoyl-[acp] + NADPH + H+ <=> (3R)-3-Hydroxyoctadecanoyl-[acyl-carrier protein] + NADP+ (R07763, EC 1.1.1.100). Catalysed by 3-oxoacyl-[acyl-carrier protein] reductase: fabG, BBN53_06540, BBN53_11670, BBN53_13140, BBN53_15015, BBN53_15360, BBN53_16290, BBN53_17450, BBN53_18300, BBN53_18545, BBN53_19080, BBN53_19435.
* (3R)-3-Hydroxyoctadecanoyl-[acyl-carrier protein] => (2E)-Octadecenoyl-[acp]. (3R)-3-Hydroxyoctadecanoyl-[acyl-carrier protein] <=> (2E)-Octadecenoyl-[acp] + H2O (R07764, EC 2.3.1.-, 4.2.1.-). Catalysed by 3-hydroxyacyl-[acyl-carrier-protein] dehydratase: BBN53_09085.
* (2E)-Octadecenoyl-[acp] => Octadecanoyl-[acyl-carrier protein]. (2E)-Octadecenoyl-[acp] + NADH + H+ <=> Octadecanoyl-[acyl-carrier protein] + NAD+ (R07765, EC 1.3.1.9). Catalysed by enoyl-[acyl-carrier protein] reductase I: BBN53_02965, BBN53_14340.
* Links Stearoyl-CoA and Oleoyl-CoA. Stearoyl-CoA + 2 Ferrocytochrome b5 + Oxygen + 2 H+ <=> Oleoyl-CoA + 2 Ferricytochrome b5 + 2 H2O (R02222, EC 1.14.19.1). Catalysed by stearoyl-CoA desaturase (Delta-9 desaturase): BBN53_12595.

[Modules complete in this genome]
* beta-Oxidation, acyl-CoA synthesis (M00086)
* Fatty acid biosynthesis, initiation (M00082)
* Fatty acid biosynthesis, elongation (M00083)
* beta-Oxidation (M00087)
